One subsystem of pair6_20-280GAP (csiro/PLUM), a genome-scale metabolic model of Pseudomonas aeruginosa PAO1: 4 reactions and 11 genes.
The model file names no subsystems; reactions are grouped by the subsystem or pathway that their identifiers have in BiGG, VMH, KEGG or MetaCyc, so a group may be only a fragment of its pathway.

1. glutamine synthetase, EC 6.3.1.2
   ATP + L-Glutamate + Ammonium => ADP + L-Glutamine + H+ + Phosphate  (cytosol)
   Genes: PA3356 or spuI [PA0296] or PA2040 or PA5522 or PA5508 or spuB [PA0298] or glnA [PA5119]

2. glutaminase, EC 1.4.1.13, 1.4.7.1, 3.5.1.2
   L-Glutamine + H2O => L-Glutamate + Ammonium  (cytosol)
   Genes: PA1638

3. glutamate dehydrogenase (NADP), EC 1.4.1.13, 1.4.1.3, 1.4.1.4
   L-Glutamate + H2O + Nicotinamide adenine dinucleotide phosphate <=> 2-Oxoglutarate + H+ + Nicotinamide adenine dinucleotide phosphate - reduced + Ammonium  (cytosol)
   Genes: gdhA [PA4588]

4. glutamate synthase (NADPH), EC 1.4.1.13
   2-Oxoglutarate + L-Glutamine + H+ + Nicotinamide adenine dinucleotide phosphate - reduced => 2 L-Glutamate + Nicotinamide adenine dinucleotide phosphate  (cytosol)
   Genes: gltB [PA5036] and gltD [PA5035]

Genes: PA3356, spuI, PA2040, PA5522, PA5508, spuB, glnA, gdhA, PA1638, gltB, gltD

Subsystem: Glutamate metabolism